Tryptophan metabolism - Klebsiella pneumoniae subsp. pneumoniae NTUH-K2044 (serotype K1)
KEGG pathway kpu00380
Organism: Klebsiella pneumoniae subsp. pneumoniae NTUH-K2044 (serotype K1) (Prokaryotes > Bacteria > Enterobacteria > Klebsiella)
The steps and any description are KEGG's general ones. This genome's genes are matched to them by orthology.
Class: Metabolism > Amino acid metabolism

Reactions
- 3-Hydroxyanthranilate => Cinnavalininate. 2 3-Hydroxyanthranilate + 4 Oxygen <=> Cinnavalininate + 2 Superoxide + 2 Hydrogen peroxide + 2 H+ (R02670, EC 1.11.1.21, 1.11.1.6). Catalysed by catalase: katE (KP1_2270); catalase-peroxidase: KP1_2871.
- Indolepyruvate => Indole-3-acetaldehyde. Indolepyruvate <=> Indole-3-acetaldehyde + CO2 (R01974, EC 4.1.1.74). Catalysed by indolepyruvate decarboxylase: KP1_3993.
- 3-Indoleacetonitrile => Indole-3-acetate. 3-Indoleacetonitrile + 2 H2O <=> Indole-3-acetate + Ammonia (R03093, EC 3.5.5.1). Catalysed by nitrilase: KP1_p234.
- 2-Oxoadipate => Glutaryl-CoA. 2-Oxoadipate + CoA + NAD+ <=> Glutaryl-CoA + CO2 + NADH + H+ (R01933, EC 1.2.1.-). Catalysed by dihydrolipoyl dehydrogenase: acoD (KP1_1116), lpdA (KP1_0944); 2-oxoglutarate dehydrogenase E2 component (dihydrolipoamide succinyltransferase): sucB (KP1_1688).
- Crotonoyl-CoA => (S)-3-Hydroxybutanoyl-CoA. (S)-3-Hydroxybutanoyl-CoA <=> Crotonoyl-CoA + H2O (R03026, EC 4.2.1.17). Catalysed by enoyl-CoA hydratase: paaF (KP1_2477); 3-hydroxyacyl-CoA dehydrogenase / enoyl-CoA hydratase / 3-hydroxybutyryl-CoA epimerase: yfcX (KP1_3973); 3-hydroxyacyl-CoA dehydrogenase / enoyl-CoA hydratase / 3-hydroxybutyryl-CoA epimerase / enoyl-CoA isomerase: fadB (KP1_0203).
- (S)-3-Hydroxybutanoyl-CoA => Acetoacetyl-CoA. (S)-3-Hydroxybutanoyl-CoA + NAD+ <=> Acetoacetyl-CoA + NADH + H+ (R01975, EC 1.1.1.35). Catalysed by 3-hydroxyacyl-CoA dehydrogenase / enoyl-CoA hydratase / 3-hydroxybutyryl-CoA epimerase: yfcX; 3-hydroxyacyl-CoA dehydrogenase / enoyl-CoA hydratase / 3-hydroxybutyryl-CoA epimerase / enoyl-CoA isomerase: fadB.
- Acetoacetyl-CoA => Acetyl-CoA. 2 Acetyl-CoA <=> CoA + Acetoacetyl-CoA (R00238, EC 2.3.1.9). Catalysed by acetyl-CoA C-acetyltransferase: yqeF (KP1_4545), KP1_3131, KP1_2745.
